# Nucleotide excision repair - Acetobacter pasteurianus IFO 3283-03
KEGG pathway apf03420
Organism: Acetobacter pasteurianus IFO 3283-03 (Prokaryotes > Bacteria > Alphaproteobacteria > Acetobacter)
The steps and any description are KEGG's general ones. This genome's genes are matched to them by orthology.
Class: Genetic Information Processing > Replication and repair

[Genes]
- APA03_11060: DNA helicase transcription-repair coupling factor [K03723; EC 5.6.2.4]
- uvrA (APA03_00110): excinuclease UvrABC subunit [K03701]
- uvrA (APA03_14430): excinuclease UvrABC subunit [K03701]
- uvrB (APA03_02400): excinuclease UvrABC helicase subunit [K03702]
- uvrC (APA03_10850): excinuclease UvrABC subunit [K03703]
